KBase model GCF_000764535.1: Reactions with no subsystem (part 2 of 2)
Organism: Sphingomonas taxi
203 reactions and 202 genes.

reaction | equation | compartment | EC | gene rule | PMID
6-methyl-3-hydroxy-octanoyl-ACP hydro-lyase | 6-methyl-3-hydroxy-octanoyl-ACP -> H2O + 6-methyl-trans-oct-2-enoyl-ACP | cytosol | 4.2.1.0 | - | -
6-methyl-trans-oct-2-enoyl-ACP:NAD+ oxidoreductase (A-specific) | NADH + H+ + 6-methyl-trans-oct-2-enoyl-ACP -> NAD + 6-methyl-octanoyl-ACP | cytosol | 1.3.1.0 | MC45_RS10395 | -
6-methyl-octanoyl-ACP:malonyl-[acyl-carrier-protein] C-acyltransferase (decarboxylating) | Malonyl-acyl-carrierprotein- + 6-methyl-octanoyl-ACP -> CO2 + ACP + 8-methyl-3-oxo-decanoyl-ACP | cytosol | 2.3.1.0 | MC45_RS04345 and MC45_RS17565 | -
8-methyl-3-oxo-decanoyl-ACP:NADP+ oxidoreductase | NADPH + H+ + 8-methyl-3-oxo-decanoyl-ACP <-> NADP + 8-methyl-3-hydroxy-decanoyl-ACP | cytosol | 1.1.1.0 | MC45_RS05190 and MC45_RS11040 and MC45_RS00965 and MC45_RS07305 and MC45_RS01055 and MC45_RS15025 and MC45_RS01450 and MC45_RS04355 | -
8-methyl-3-hydroxy-decanoyl-ACP hydro-lyase | 8-methyl-3-hydroxy-decanoyl-ACP -> H2O + 8-methyl-trans-dec-2-enoyl-ACP | cytosol | 4.2.1.0 | - | -
8-methyl-trans-dec-2-enoyl-ACP:NAD+ oxidoreductase (A-specific) | NADH + H+ + 8-methyl-trans-dec-2-enoyl-ACP -> NAD + 8-methyl-decanoyl-ACP | cytosol | 1.3.1.0 | MC45_RS10395 | -
8-methyl-decanoyl-ACP:malonyl-[acyl-carrier-protein] C-acyltransferase (decarboxylating) | Malonyl-acyl-carrierprotein- + 8-methyl-decanoyl-ACP -> CO2 + ACP + 10-methyl-3-oxo-dodecanoyl-ACP | cytosol | 2.3.1.0 | MC45_RS04345 and MC45_RS17565 | -
10-methyl-3-oxo-dodecanoyl-ACP:NADP+ oxidoreductase | NADPH + H+ + 10-methyl-3-oxo-dodecanoyl-ACP <-> NADP + 10-methyl-3-hydroxy-dodecanoyl-ACP | cytosol | 1.1.1.0 | MC45_RS05190 and MC45_RS11040 and MC45_RS00965 and MC45_RS07305 and MC45_RS01055 and MC45_RS15025 and MC45_RS01450 and MC45_RS04355 | -
10-methyl-3-hydroxy-dodecanoyl-ACP hydro-lyase | 10-methyl-3-hydroxy-dodecanoyl-ACP -> H2O + 10-methyl-trans-dodec-2-enoyl-ACP | cytosol | 4.2.1.0 | - | -
10-methyl-trans-dodec-2-enoyl-ACP:NAD+ oxidoreductase (A-specific) | NADH + H+ + 10-methyl-trans-dodec-2-enoyl-ACP -> NAD + 10-methyl-dodecanoyl-ACP | cytosol | 1.3.1.0 | MC45_RS10395 | -
10-methyl-dodecanoyl-ACP:malonyl-[acyl-carrier-protein] C-acyltransferase (decarboxylating) | Malonyl-acyl-carrierprotein- + 10-methyl-dodecanoyl-ACP -> CO2 + ACP + 12-methyl-3-oxo-tetra-decanoyl-ACP | cytosol | 2.3.1.0 | MC45_RS04345 and MC45_RS17565 | -
12-methyl-3-oxo-tetra-decanoyl-ACP:NADP+ oxidoreductase | NADPH + H+ + 12-methyl-3-oxo-tetra-decanoyl-ACP <-> NADP + 12-methyl-3-hydroxy-tetra-decanoyl-ACP | cytosol | 1.1.1.0 | MC45_RS05190 and MC45_RS11040 and MC45_RS00965 and MC45_RS07305 and MC45_RS01055 and MC45_RS15025 and MC45_RS01450 and MC45_RS04355 | -
12-methyl-3-hydroxy-tetra-decanoyl-ACP hydro-lyase | 12-methyl-3-hydroxy-tetra-decanoyl-ACP -> H2O + 12-methyl-trans-tetra-dec-2-enoyl-ACP | cytosol | 4.2.1.0 | - | -
12-methyl-trans-tetra-dec-2-enoyl-ACP:NAD+ oxidoreductase (A-specific) | NADH + H+ + 12-methyl-trans-tetra-dec-2-enoyl-ACP -> NAD + 12-methyl-tetra-decanoyl-ACP | cytosol | 1.3.1.0 | MC45_RS10395 | -
12-methyl-tetra-decanoyl-ACP:malonyl-[acyl-carrier-protein] C-acyltransferase (decarboxylating) | Malonyl-acyl-carrierprotein- + 12-methyl-tetra-decanoyl-ACP -> CO2 + ACP + 14-methyl-3-oxo-hexa-decanoyl-ACP | cytosol | 2.3.1.0 | MC45_RS04345 and MC45_RS17565 | -
14-methyl-3-oxo-hexa-decanoyl-ACP:NADP+ oxidoreductase | NADPH + H+ + 14-methyl-3-oxo-hexa-decanoyl-ACP <-> NADP + 14-methyl-3-hydroxy-hexa-decanoyl-ACP | cytosol | 1.1.1.0 | MC45_RS05190 and MC45_RS11040 and MC45_RS00965 and MC45_RS07305 and MC45_RS01055 and MC45_RS15025 and MC45_RS01450 and MC45_RS04355 | -
14-methyl-3-hydroxy-hexa-decanoyl-ACP hydro-lyase | 14-methyl-3-hydroxy-hexa-decanoyl-ACP -> H2O + 14-methyl-trans-hexa-dec-2-enoyl-ACP | cytosol | 4.2.1.0 | - | -
14-methyl-trans-hexa-dec-2-enoyl-ACP:NAD+ oxidoreductase (A-specific) | NADH + H+ + 14-methyl-trans-hexa-dec-2-enoyl-ACP -> NAD + 14-methyl-hexa-decanoyl-ACP | cytosol | 1.3.1.0 | MC45_RS10395 | -
citrate hydroxymutase | Citrate <-> Isocitrate | cytosol | 4.2.1.3 | MC45_RS05855 | -
DNA replication | -> DNA replication | cytosol | - | MC45_RS12845 and MC45_RS15180 and MC45_RS09170 and MC45_RS07885 and MC45_RS04230 and MC45_RS11655 and MC45_RS09975 and MC45_RS01805 and MC45_RS17240 and MC45_RS03080 and MC45_RS03225 and MC45_RS06255 and MC45_RS06530 and MC45_RS00840 and MC45_RS10240 and MC45_RS03680 and MC45_RS14275 and MC45_RS09165 and MC45_RS14625 | -
aminopeptidase | H2O + gly-asp-L <-> Glycine + L-Aspartate | cytosol | 3.4.13.18 | (MC45_RS06155 and MC45_RS18195) or MC45_RS02970 or MC45_RS14870 or MC45_RS15515 or MC45_RS04835 or MC45_RS15515 | -
Gly-Phe aminopeptidase | H2O + Gly-Phe <-> Glycine + L-Phenylalanine | cytosol | 3.4.11.2 | (MC45_RS18195 and MC45_RS06155) or MC45_RS02970 or MC45_RS14870 or MC45_RS15515 or MC45_RS04835 or MC45_RS15515 | -
aminopeptidase | H2O + L-alanylglycine <-> Glycine + L-Alanine | cytosol | 3.4.13.18 | (MC45_RS18195 and MC45_RS06155) or MC45_RS02970 or MC45_RS14870 or MC45_RS15515 or MC45_RS04835 or MC45_RS15515 | -
Gly-Try aminopeptidase | H2O + Gly-Tyr <-> Glycine + L-Tyrosine | cytosol | 3.4.11.2 | (MC45_RS18195 and MC45_RS06155) or MC45_RS02970 or MC45_RS14870 or MC45_RS15515 or MC45_RS04835 or MC45_RS15515 | -
aminopeptidase | H2O + Gly-Gln <-> Glycine + L-Glutamine | cytosol | 3.4.13.18 | (MC45_RS06155 and MC45_RS18195) or MC45_RS02970 or MC45_RS14870 or MC45_RS15515 or MC45_RS04835 or MC45_RS15515 | -
Gly-Cys aminopeptidase | H2O + Gly-Cys <-> Glycine + L-Cysteine | cytosol | 3.4.11.2 | (MC45_RS06155 and MC45_RS18195) or MC45_RS02970 or MC45_RS14870 or MC45_RS15515 or MC45_RS04835 or MC45_RS15515 | -
methionyl aminopeptidase | H2O + gly-glu-L <-> L-Glutamate + Glycine | cytosol | - | (MC45_RS06155 and MC45_RS18195) or MC45_RS02970 or MC45_RS14870 or MC45_RS15515 or MC45_RS04835 or MC45_RS15515 | -
10-Formyltetrahydrofolate:L-glutamate ligase (ADP-forming) | ATP + L-Glutamate + 10-Formyltetrahydrofolate -> ADP + Phosphate + H+ + 10-Formyl-THF-L-glutamate | cytosol | 6.3.2.12, 6.3.2.17 | MC45_RS03640 | -
methionyl aminopeptidase | H2O + ala-L-glu-L <-> L-Glutamate + L-Alanine | cytosol | - | (MC45_RS18195 and MC45_RS06155) or MC45_RS02970 or MC45_RS14870 or MC45_RS15515 or MC45_RS04835 or MC45_RS15515 | -
4-Hydroxy-L-glutamate:2-oxoglutarate aminotransferase | 2-Oxoglutarate + 4-Hydroxy-L-glutamate <-> L-Glutamate + 4-Hydroxy-2-oxoglutarate | cytosol | 2.6.1.23 | MC45_RS14755 and MC45_RS08060 | -
gamma-glutamyltranspeptidase family protein | L-Glutamate + H+ + L-3-Cyanoalanine -> H2O + CO2 + gamma-Glutamyl-3-aminopropiononitrile | cytosol | 2.3.2.2 | MC45_RS07685 | -
methionyl aminopeptidase | H2O + ala-L-Thr-L <-> L-Alanine + L-Threonine | cytosol | - | (MC45_RS06155 and MC45_RS18195) or MC45_RS02970 or MC45_RS14870 or MC45_RS15515 or MC45_RS04835 or MC45_RS15515 | -
aminopeptidase | H2O + Ala-Gln <-> L-Alanine + L-Glutamine | cytosol | 3.4.13.18 | (MC45_RS06155 and MC45_RS18195) or MC45_RS02970 or MC45_RS14870 or MC45_RS15515 or MC45_RS04835 or MC45_RS15515 | -
aminopeptidase | H2O + ala-L-asp-L <-> L-Alanine + L-Aspartate | cytosol | 3.4.13.18 | (MC45_RS18195 and MC45_RS06155) or MC45_RS02970 or MC45_RS14870 or MC45_RS15515 or MC45_RS04835 or MC45_RS15515 | -
aminopeptidase | H2O + Ala-His <-> L-Alanine + L-Histidine | cytosol | 3.4.13.18 | (MC45_RS18195 and MC45_RS06155) or MC45_RS02970 or MC45_RS14870 or MC45_RS15515 or MC45_RS04835 or MC45_RS15515 | -
methionyl aminopeptidase | H2O + H+ + met-L-ala-L <-> L-Alanine + L-Methionine | cytosol | - | (MC45_RS18195 and MC45_RS06155) or MC45_RS02970 or MC45_RS14870 or MC45_RS15515 or MC45_RS04835 or MC45_RS15515 | -
aminopeptidase | H2O + Gly-Met <-> Glycine + L-Methionine | cytosol | 3.4.13.18 | (MC45_RS06155 and MC45_RS18195) or MC45_RS02970 or MC45_RS14870 or MC45_RS15515 or MC45_RS04835 or MC45_RS15515 | -
Gly-Leu aminopeptidase | H2O + Gly-Leu <-> Glycine + L-Leucine | cytosol | 3.4.11.2 | (MC45_RS18195 and MC45_RS06155) or MC45_RS02970 or MC45_RS14870 or MC45_RS15515 or MC45_RS04835 or MC45_RS15515 | -
methionyl aminopeptidase | H2O + gly-asn-L <-> Glycine + L-Asparagine | cytosol | - | (MC45_RS18195 and MC45_RS06155) or MC45_RS02970 or MC45_RS14870 or MC45_RS15515 or MC45_RS04835 or MC45_RS15515 | -
L-phenylalanine,tetrahydrobiopterin:oxygen oxidoreductase(4-hydroxylating) | O2 + L-Phenylalanine + Tetrahydrobiopterin -> L-Tyrosine + 4a-Hydroxytetrahydrobiopterin | cytosol | 1.14.16.1 | MC45_RS11050 | -
4a-hydroxytetrahydrobiopterin hydro-lyase | 4a-Hydroxytetrahydrobiopterin <-> H2O + Dihydrobiopterin | cytosol | 4.2.1.96 | MC45_RS15310 | -
NAD kinase (dTTP) | NAD + TTP <-> NADP + H+ + dTDP | cytosol | 2.7.1.23 | MC45_RS00500 | -
methionyl aminopeptidase | H2O + gly-pro-L -> Glycine + L-Proline | cytosol | - | (MC45_RS06155 and MC45_RS18195) or MC45_RS02970 or MC45_RS14870 or MC45_RS15515 or MC45_RS04835 or MC45_RS15515 | -
(S)-2-methylbutanoyl-CoA:oxygen 2,3-oxidoreductase | O2 + 2 2-Methylbutyryl-CoA -> 2 H2O + 2 Tiglyl-CoA | cytosol | 1.3.99.2 | MC45_RS10880 | -
FACOAL150(anteiso) | ATP + CoA + fa4 -> PPi + AMP + fa4coa | cytosol | 6.2.1.3 | MC45_RS00765 and MC45_RS00700 and MC45_RS05155 and MC45_RS07690 and MC45_RS15080 and MC45_RS03815 and MC45_RS01505 | -
NCAIR synthetase and NCAIR mutase | ATP + H2CO3 + AIR -> ADP + Phosphate + H+ + 5'-Phosphoribosyl-4-carboxy-5-aminoimidazole | cytosol | - | MC45_RS14035 and MC45_RS14030 | -
FMN-dependent monooxygenase (hexanesulfonate) | O2 + FMNH2 + hexanesulfonate -> H2O + FMN + H+ + Sulfite + hexanal | cytosol | - | MC45_RS05555 | -
14-methyl-trans-pentadec-2-enoyl-ACP:NAD+ oxidoreductase (A-specific) | NADH + H+ + 14-methyl-trans-pentadec-2-enoyl-ACP -> NAD + 14-methyl-pentadecanoyl-ACP | cytosol | 1.3.1.0 | MC45_RS10395 | -
4-amino-5-hydroxymethyl-2-methylpyrimidine synthetase | H2O + AIR <-> 0.5 O2 + Phosphate + H+ + Glycolaldehyde + Toxopyrimidine | cytosol | - | MC45_RS14825 | -
Acetyl-CoA:carbon-dioxide ligase (ADP-forming) | Acetyl-CoA + Carboxybiotin-carboxyl-carrier protein -> Malonyl-CoA + Holo-[carboxylase] | cytosol | 6.4.1.2 | MC45_RS02290 and MC45_RS03635 | -
10-methyl-trans-undec-2-enoyl-ACP:NAD+ oxidoreductase (A-specific) | NADH + H+ + 10-methyl-trans-undec-2-enoyl-ACP -> NAD + 10-methyl-undecanoyl-ACP | cytosol | 1.3.1.0 | MC45_RS10395 | -
10-methyl-undecanoyl-ACP:malonyl-[acyl-carrier-protein] C-acyltransferase (decarboxylating) | Malonyl-acyl-carrierprotein- + 10-methyl-undecanoyl-ACP -> CO2 + ACP + 12-methyl-3-oxo-tridecanoyl-ACP | cytosol | 2.3.1.0 | MC45_RS04345 and MC45_RS17565 | -
12-methyl-3-oxo-tridecanoyl-ACP:NADP+ oxidoreductase | NADPH + H+ + 12-methyl-3-oxo-tridecanoyl-ACP <-> NADP + 12-methyl-3-hydroxy-tridecanoyl-ACP | cytosol | 1.1.1.0 | MC45_RS05190 and MC45_RS11040 and MC45_RS00965 and MC45_RS07305 and MC45_RS01055 and MC45_RS15025 and MC45_RS01450 and MC45_RS04355 | -
6-methyl-trans-hept-2-enoyl-ACP:NAD+ oxidoreductase (A-specific) | NADH + H+ + 6-methyl-trans-hept-2-enoyl-ACP -> NAD + 6-methyl-heptanoyl-ACP | cytosol | 1.3.1.0 | MC45_RS10395 | -
6-methyl-heptanoyl-ACP:malonyl-[acyl-carrier-protein] C-acyltransferase (decarboxylating) | Malonyl-acyl-carrierprotein- + 6-methyl-heptanoyl-ACP -> CO2 + ACP + 8-methyl-3-oxo-nonanoyl-ACP | cytosol | 2.3.1.0 | MC45_RS04345 and MC45_RS17565 | -
8-methyl-3-oxo-nonanoyl-ACP:NADP+ oxidoreductase | NADPH + H+ + 8-methyl-3-oxo-nonanoyl-ACP <-> NADP + 8-methyl-3-hydroxy-nonanoyl-ACP | cytosol | 1.1.1.0 | MC45_RS05190 and MC45_RS11040 and MC45_RS00965 and MC45_RS07305 and MC45_RS01055 and MC45_RS15025 and MC45_RS01450 and MC45_RS04355 | -
guanylate kinase (GMP:dATP) | H+ + dATP + GMP <-> GDP + dADP | cytosol | - | MC45_RS10745 | -
RNA transcription | -> RNA transcription | cytosol | - | MC45_RS11290 and MC45_RS01860 and MC45_RS06020 and MC45_RS11645 and MC45_RS06290 and MC45_RS11180 and MC45_RS06015 and MC45_RS06260 and MC45_RS11710 | -
alpha-N-arabinofuranosidase | 2 H2O + Arabinan -> 3 L-Arabinose | cytosol | 3.2.1.55 | MC45_RS06175 and MC45_RS12695 | -
Ferrocytochrome-c:oxygen oxidoreductase | O2 + 4 H+ + 4 Cytochrome c2+ <-> 2 H2O + 4 Cytochrome c3+ | cytosol | 1.7.2.1, 1.9.3.1 | (MC45_RS04445 and MC45_RS15390) or (MC45_RS04450 and MC45_RS15385) or (MC45_RS04450 and MC45_RS15355) | -
aldehyde dehydrogenase (aminoacetaldehyde, NAD) | H2O + NAD + Aminoacetaldehyde -> NADH + Glycine + 2 H+ | cytosol | - | MC45_RS16655 and MC45_RS00970 | -
aminopeptidase | H2O + Ala-Leu -> L-Alanine + L-Leucine | cytosol | 3.4.13.18 | (MC45_RS18195 and MC45_RS06155) or MC45_RS02970 or MC45_RS14870 or MC45_RS15515 or MC45_RS04835 or MC45_RS15515 | -
FACOAL170(anteiso) | ATP + CoA + fa12 -> PPi + AMP + fa12coa | cytosol | 6.2.1.3 | MC45_RS00765 and MC45_RS00700 and MC45_RS05155 and MC45_RS07690 and MC45_RS15080 and MC45_RS03815 and MC45_RS01505 | -
2-octaprenyl-6-methoxyphenol hydroxylase | O2 + 2-Octaprenyl-6-methoxyphenol -> H2O + 2-Octaprenyl-6-methoxy-1,4-benzoquinone | cytosol | - | MC45_RS14475 | -
Protein biosynthesis | -> Protein biosynthesis | cytosol | - | MC45_RS01800 and MC45_RS17515 and MC45_RS17525 and MC45_RS08450 and MC45_RS00825 and MC45_RS05975 and MC45_RS11770 and MC45_RS08575 and MC45_RS15565 and MC45_RS07555 and MC45_RS11875 and MC45_RS04380 and MC45_RS02340 and MC45_RS02840 and MC45_RS11810 and MC45_RS06000 and MC45_RS11785 and MC45_RS11800 and MC45_RS00550 and MC45_RS11820 and MC45_RS11760 and MC45_RS08560 and MC45_RS01865 and MC45_RS05565 and MC45_RS04375 and MC45_RS11795 and MC45_RS11815 and MC45_RS11845 and MC45_RS17575 and MC45_RS11860 and MC45_RS11705 and MC45_RS04175 and MC45_RS11850 and MC45_RS07560 and MC45_RS11790 and MC45_RS03330 and MC45_RS05365 and MC45_RS01810 and MC45_RS12785 and MC45_RS11775 and MC45_RS11855 and MC45_RS11765 and MC45_RS06315 and MC45_RS11780 and MC45_RS06285 and MC45_RS11830 and MC45_RS08580 and MC45_RS11715 and MC45_RS11825 and MC45_RS01730 and MC45_RS09030 and MC45_RS14635 and MC45_RS13915 and MC45_RS14440 and MC45_RS11805 and MC45_RS04905 and MC45_RS10925 and MC45_RS05995 and MC45_RS13875 and MC45_RS17530 and MC45_RS04120 and MC45_RS17510 and MC45_RS04385 and MC45_RS09185 and MC45_RS10660 and MC45_RS11880 and MC45_RS05570 and MC45_RS11840 and MC45_RS00540 and MC45_RS11700 and MC45_RS10665 and MC45_RS07970 and MC45_RS03075 and MC45_RS11835 and MC45_RS11330 and MC45_RS14005 | -
FMNH2-dependent monooxygenase (butanesulfonate) | O2 + FMNH2 + butanesulfonate -> H2O + FMN + H+ + Sulfite + Butanal | cytosol | 1.14.14.5 | MC45_RS05555 | -
2-Acetolactate methylmutase | ALCTT <-> 2-Oxo-3-hydroxyisovalerate | cytosol | 5.4.99.3 | MC45_RS08645 | -
3-Oxooctodecanoyl-ACP:malonyl-[acyl-carrier-protein] C-acyltransferase (decarboxylating) | hexadecanoyl-acp + Malonyl-acyl-carrierprotein- -> CO2 + ACP + 3-Oxooctodecanoyl-ACP | cytosol | 2.3.1.0 | MC45_RS04345 and MC45_RS17565 | -
3-Hydroxyoctodecanoyl-ACP:NADP+ oxidoreductase | NADPH + H+ + 3-Oxooctodecanoyl-ACP <-> NADP + 3-Hydroxyoctodecanoyl-ACP | cytosol | 1.1.1.0 | MC45_RS05190 and MC45_RS11040 and MC45_RS00965 and MC45_RS07305 and MC45_RS01055 and MC45_RS15025 and MC45_RS01450 and MC45_RS04355 | -
rxn04132 | H2O + 5-Hydroxyisourate -> CO2 + H+ + (R)-Allantoin | cytosol | - | - | -
D-mannose-6-phosphate aldose-ketose-isomerase | D-mannose-6-phosphate <-> D-fructose-6-phosphate | cytosol | 5.3.1.8 | MC45_RS03205 | -
ATP:D-fructose 6-phosphotransferase | ATP + D-Fructose <-> ADP + H+ + D-fructose-6-phosphate | cytosol | 2.7.1.1, 2.7.1.4 | MC45_RS10825 and MC45_RS11940 | -
D-glucose-6-phosphate aldose-ketose-isomerase | D-glucose-6-phosphate <-> D-fructose-6-phosphate | cytosol | 5.3.1.9 | MC45_RS11190 and MC45_RS05775 | -
FACOAL140(ISO) | ATP + CoA + fa1 -> PPi + AMP + fa1coa | cytosol | 6.2.1.3 | MC45_RS00765 and MC45_RS00700 and MC45_RS05155 and MC45_RS07690 and MC45_RS15080 and MC45_RS03815 and MC45_RS01505 | -
beta-glucosidase (methyl-alpha-D-glucoside) | H2O + alpha-Methyl-D-glucoside <-> D-Glucose + Methanol | cytosol | 3.2.1.21 | MC45_RS16820 and MC45_RS00365 and MC45_RS08885 and MC45_RS16070 and MC45_RS16040 and MC45_RS04535 and MC45_RS07190 and MC45_RS07335 | -
D-glucose aldose-ketose-isomerase | D-Glucose <-> D-Fructose | cytosol | 5.3.1.5 | MC45_RS12735 | -
beta-glucosidase | H2O + beta-Methylglucoside <-> D-Glucose + Methanol | cytosol | 3.2.1.21 | MC45_RS16820 and MC45_RS00365 and MC45_RS08885 and MC45_RS16070 and MC45_RS16040 and MC45_RS04535 and MC45_RS07190 and MC45_RS07335 | -
malonate carboxy-lyase (biotin-independent/biotin-dependent) | H+ + Malonate -> CO2 + Acetate | cytosol | 4.1.1.88, 4.1.1.89 | MC45_RS04605 and MC45_RS04610 and MC45_RS04590 and MC45_RS04600 and MC45_RS04595 and MC45_RS04620 | -
4-methyl-trans-pent-2-enoyl-ACP:NAD+ oxidoreductase (A-specific) | NADH + H+ + 4-methyl-trans-pent-2-enoyl-ACP -> NAD + 4-methyl-pentanoyl-ACP | cytosol | 1.3.1.0 | MC45_RS10395 | -
4-methyl-pentanoyl-ACP:malonyl-[acyl-carrier-protein] C-acyltransferase (decarboxylating) | Malonyl-acyl-carrierprotein- + 4-methyl-pentanoyl-ACP -> CO2 + ACP + 6-methyl-3-oxo-heptanoyl-ACP | cytosol | 2.3.1.0 | MC45_RS04345 and MC45_RS17565 | -
6-methyl-3-oxo-heptanoyl-ACP:NADP+ oxidoreductase | NADPH + H+ + 6-methyl-3-oxo-heptanoyl-ACP <-> NADP + 6-methyl-3-hydroxy-heptanoyl-ACP | cytosol | 1.1.1.0 | MC45_RS05190 and MC45_RS11040 and MC45_RS00965 and MC45_RS07305 and MC45_RS01055 and MC45_RS15025 and MC45_RS01450 and MC45_RS04355 | -
12-methyl-trans-tridec-2-enoyl-ACP:NAD+ oxidoreductase (A-specific) | NADH + H+ + 12-methyl-trans-tridec-2-enoyl-ACP -> NAD + 12-methyl-tridecanoyl-ACP | cytosol | 1.3.1.0 | MC45_RS10395 | -
12-methyl-tridecanoyl-ACP:malonyl-[acyl-carrier-protein] C-acyltransferase (decarboxylating) | Malonyl-acyl-carrierprotein- + 12-methyl-tridecanoyl-ACP -> CO2 + ACP + 14-methyl-3-oxo-pentadecanoyl-ACP | cytosol | 2.3.1.0 | MC45_RS04345 and MC45_RS17565 | -
14-methyl-3-oxo-pentadecanoyl-ACP:NADP+ oxidoreductase | NADPH + H+ + 14-methyl-3-oxo-pentadecanoyl-ACP <-> NADP + 14-methyl-3-hydroxy-pentadecanoyl-ACP | cytosol | 1.1.1.0 | MC45_RS05190 and MC45_RS11040 and MC45_RS00965 and MC45_RS07305 and MC45_RS01055 and MC45_RS15025 and MC45_RS01450 and MC45_RS04355 | -
Glycerone phosphate phosphohydrolase (alkaline optimum) | H2O + Glycerone-phosphate -> Phosphate + Glycerone | cytosol | 3.1.3.1, 3.1.3.2 | MC45_RS11420 and MC45_RS05270 | -
glycerol-3-phosphate: acyl-coa acyltransferase (16:0) | H+ + Glycerol-3-phosphate + Palmitoyl-CoA -> CoA + 1-hexadecanoyl-sn-glycerol 3-phosphate | cytosol | 2.3.1.15 | MC45_RS17570 and MC45_RS12835 | -
palmitoyl-1-acylglycerol-3-phosphate O-acyltransferase | Palmitoyl-CoA + 1-hexadecanoyl-sn-glycerol 3-phosphate -> CoA + 1,2-dihexadecanoyl-sn-glycerol 3-phosphate | cytosol | 2.3.1.51 | MC45_RS14750 and MC45_RS07730 and MC45_RS12090 | -
FACOAL170(ISO) | ATP + CoA + fa11 -> PPi + AMP + fa11coa | cytosol | 6.2.1.3 | MC45_RS00765 and MC45_RS00700 and MC45_RS05155 and MC45_RS07690 and MC45_RS15080 and MC45_RS03815 and MC45_RS01505 | -
FACOAL150(ISO) | ATP + CoA + fa3 -> PPi + AMP + fa3coa | cytosol | 6.2.1.3 | MC45_RS00765 and MC45_RS00700 and MC45_RS05155 and MC45_RS07690 and MC45_RS15080 and MC45_RS03815 and MC45_RS01505 | -
Dihydrolipoamide:NAD+ oxidoreductase | NAD + Dihydrolipoamide <-> NADH + H+ + Lipoamide | cytosol | 1.8.1.4 | MC45_RS03500 or MC45_RS09375 | -
8-methyl-trans-non-2-enoyl-ACP:NAD+ oxidoreductase (A-specific) | NADH + H+ + 8-methyl-trans-non-2-enoyl-ACP -> NAD + 8-methyl-nonanoyl-ACP | cytosol | 1.3.1.0 | MC45_RS10395 | -
8-methyl-nonanoyl-ACP:malonyl-[acyl-carrier-protein] C-acyltransferase (decarboxylating) | Malonyl-acyl-carrierprotein- + 8-methyl-nonanoyl-ACP -> CO2 + ACP + 10-methyl-3-oxo-undecanoyl-ACP | cytosol | 2.3.1.0 | MC45_RS04345 and MC45_RS17565 | -
10-methyl-3-oxo-undecanoyl-ACP:NADP+ oxidoreductase | NADPH + H+ + 10-methyl-3-oxo-undecanoyl-ACP <-> NADP + 10-methyl-3-hydroxy-undecanoyl-ACP | cytosol | 1.1.1.0 | MC45_RS05190 and MC45_RS11040 and MC45_RS00965 and MC45_RS07305 and MC45_RS01055 and MC45_RS15025 and MC45_RS01450 and MC45_RS04355 | -
1,4-alpha-glucan-branching enzyme | Phosphate + Glycogen <-> Glucose-1-phosphate + glycogen(n-1) | cytosol | - | MC45_RS03440 | -
rxn04133 | H2O + 5-Hydroxyisourate -> CO2 + H+ + Allantoin | cytosol | - | - | -
protein-dithiol:NADP+ oxidoreductase | NADP + Protein dithiol <-> NADPH + H+ + Protein disulfide | cytosol | 1.8.1.8 | MC45_RS11415 | -
Cystathionine L-homocysteine-lyase (deaminating) | H2O + Cystathionine -> NH3 + Pyruvate + Homocysteine | cytosol | 4.4.1.8 | MC45_RS08435 | -
2-Acetolactate pyruvate-lyase (carboxylating) | TPP + ALCTT <-> Pyruvate + 2-Hydroxyethyl-ThPP | cytosol | 2.2.1.6 | MC45_RS08640 and MC45_RS08635 | -
(S)-2-Aceto-2-hydroxybutanoate pyruvate-lyase (carboxylating) | 2-Oxobutyrate + 2-Hydroxyethyl-ThPP <-> TPP + 2-Aceto-2-hydroxybutanoate | cytosol | 2.2.1.6 | MC45_RS08635 and MC45_RS08640 | -
trans-Octodec-2-enoyl-ACP:NAD+ oxidoreductase (A-specific) | NADH + H+ + trans-Octodec-2-enoyl-ACP -> NAD + Octodecanoyl-ACP | cytosol | 1.3.1.0 | MC45_RS10395 | -
2-Methylpropanoyl-CoA:oxygen 2,3-oxidoreductase | O2 + 2 Isobutyryl-CoA -> 2 H2O + 2 Methacrylyl-CoA | cytosol | 1.3.99.2 | MC45_RS10880 | -
rxn12008 | Isopentenyldiphosphate + all-trans-Heptaprenyl diphosphate -> PPi + H+ + Farnesylfarnesylgeraniol | cytosol | 2.5.1.- | - | -
S-Adenosyl-L-methionine hydrolase | H+ + 5-Methylthioadenosine + L-Homoserine -> H2O + S-Adenosyl-L-methionine | cytosol | 3.3.1.2 | - | -
Adenosine 3',5'-bisphosphate 3'-phosphohydrolase | H2O + Adenosine 3-5-bisphosphate -> Phosphate + AMP | cytosol | 3.1.3.7 | - | -
menaquinone biosynthesis protein-related | 2-Oxoglutarate + H+ + Isochorismate -> CO2 + Pyruvate + SHCHC | cytosol | 2.5.1.64, 4.1.1.71, 4.1.3.- | - | -
peptide-methionine:thioredoxin-disulfide S-oxidoreductase | H2O + trdox + Peptide-L-methionine <-> trdrd + Peptide-L-methionine (R)-S-oxide | cytosol | 1.8.4.12 | MC45_RS14690 and MC45_RS10865 | -
hydrogen peroxide reductase (thioredoxin) | H2O2 + trdrd -> 2 H2O + trdox | cytosol | 1.11.1.- | MC45_RS04685 | -